Fatty acid biosynthesis in Francisella philomiragia subsp. philomiragia ATCC 25017
Subsystem of KBase model GCF_000019285.1, a genome-scale metabolic model of Francisella philomiragia subsp. philomiragia ATCC 25017. It holds 28 reactions and 10 genes.
The model file names no subsystems; reactions are grouped by the subsystem or pathway that their identifiers have in BiGG, VMH, KEGG or MetaCyc, so a group may be only a fragment of its pathway.

1. biotin-carboxyl-carrier-protein:carbon-dioxide ligase (ADP-forming), EC 6.3.4.14
   ATP + H2CO3 + Holo-[carboxylase] <=> ADP + Phosphate + H+ + Carboxybiotin-carboxyl-carrier protein  (cytosol)
   Genes: FPHI_RS09330 and FPHI_RS01365 and FPHI_RS01360
   KEGG R04385

2. Dodecanoyl-[acyl-carrier protein]:malonyl-CoA C-acyltransferase(decarboxylating, oxoacyl- and enoyl-reducing), EC 1.3.1.9, 2.3.1.86
   NADH + 2 H+ + (2E)-Dodecenoyl-[acp] => NAD + Dodecanoyl-ACP  (cytosol)
   Genes: FPHI_RS07595
   KEGG R04724

3. dodecanoyl-[acyl-carrier-protein]:malonyl-[acyl-carrier-protein] C-acyltransferase (decarboxylating), EC 2.3.1.179, 2.3.1.180, 2.3.1.41
   Dodecanoyl-ACP + Malonyl-acyl-carrierprotein- => CO2 + 3-oxotetradecanoyl-acp + ACP  (cytosol)
   Genes: FPHI_RS06995 and FPHI_RS07015
   KEGG R04726

4. (3R)-3-Hydroxytetradecanoyl-[acyl-carrier-protein]:NADP+ oxidoreductase, EC 1.1.1.100, 2.3.1.85, 2.3.1.86
   NADP + HMA <=> NADPH + 3-oxotetradecanoyl-acp  (cytosol)
   Genes: FPHI_RS07005
   KEGG R04566

5. [Acyl-carrier-protein] acetyltransferase
   CoA + H+ + hexadecanoyl-acp <=> Palmitoyl-CoA + ACP  (cytosol)
   Genes: FPHI_RS07010

6. Malonyl-CoA:[acyl-carrier-protein] S-malonyltransferase, EC 2.3.1.39, 2.3.1.85, 2.3.1.86
   H+ + Malonyl-CoA + ACP <=> CoA + Malonyl-acyl-carrierprotein-  (cytosol)
   Genes: FPHI_RS07010
   KEGG R01626

7. butyryl-[acyl-carrier protein]:malonyl-[acyl-carrier-protein] C-acyltransferase (decarboxylating), EC 2.3.1.179, 2.3.1.180, 2.3.1.41
   Butyryl-ACP + Malonyl-acyl-carrierprotein- => CO2 + 3-Oxohexanoyl-[acp] + ACP  (cytosol)
   Genes: FPHI_RS06995 and FPHI_RS07015
   KEGG R04952

8. (3R)-3-Hydroxyhexanoyl-[acyl-carrier-protein]:NADP+ oxidoreductase, EC 1.1.1.100, 2.3.1.85, 2.3.1.86
   NADP + D-3-Hydroxyhexanoyl-[acp] <=> NADPH + 3-Oxohexanoyl-[acp]  (cytosol)
   Genes: FPHI_RS07005
   KEGG R04953

9. acetyl-CoA:[acyl-carrier-protein] S-acetyltransferase, EC 2.3.1.179, 2.3.1.180, 2.3.1.38
   Acetyl-CoA + ACP <=> CoA + Acetyl-ACP  (cytosol)
   Genes: FPHI_RS06995 and FPHI_RS07015
   KEGG R01624

10. Acyl-[acyl-carrier-protein]:malonyl-[acyl-carrier-protein] C-acyltransferase (decarboxylating), EC 2.3.1.179, 2.3.1.180, 2.3.1.41
   Malonyl-acyl-carrierprotein- + Acetyl-ACP => CO2 + Acetoacetyl-ACP + ACP  (cytosol)
   Genes: FPHI_RS06995 and FPHI_RS07015
   KEGG R04355

11. (3R)-3-Hydroxybutanoyl-[acyl-carrier protein]:NADP+ oxidoreductase, EC 1.1.1.100, 2.3.1.85, 2.3.1.86
   NADP + (R)-3-Hydroxybutanoyl-[acyl-carrier protein] <=> NADPH + Acetoacetyl-ACP  (cytosol)
   Genes: FPHI_RS07005
   KEGG R04533

12. hexanoyl-[acyl-carrier protein]:malonyl-[acyl-carrier-protein] C-acyltransferase (decarboxylating), EC 2.3.1.179, 2.3.1.180, 2.3.1.41
   H+ + Hexanoyl-ACP + Malonyl-acyl-carrierprotein- => CO2 + 3-oxooctanoyl-acp + ACP  (cytosol)
   Genes: FPHI_RS06995 and FPHI_RS07015
   KEGG R04957

13. (3R)-3-Hydroxyoctanoyl-[acyl-carrier-protein]:NADP+ oxidoreductase, EC 1.1.1.100, 2.3.1.85, 2.3.1.86
   NADP + (R)-3-Hydroxyoctanoyl-[acyl-carrier protein] <=> NADPH + H+ + 3-oxooctanoyl-acp  (cytosol)
   Genes: FPHI_RS07005
   KEGG R04536

14. Decanoyl-[acyl-carrier protein]:malonyl-[acyl-carrier-protein] C-acyltransferase (decarboxylating), EC 2.3.1.179, 2.3.1.180, 2.3.1.41
   Decanoyl-ACP + Malonyl-acyl-carrierprotein- => CO2 + 3-oxododecanoyl-acp + ACP  (cytosol)
   Genes: FPHI_RS06995 and FPHI_RS07015
   KEGG R04963

15. (3R)-3-Hydroxydodecanoyl-[acyl-carrier-protein]:NADP+ oxidoreductase, EC 1.1.1.100, 2.3.1.85, 2.3.1.86
   NADP + D-3-Hydroxydodecanoyl-[acp] <=> NADPH + 3-oxododecanoyl-acp  (cytosol)
   Genes: FPHI_RS07005
   KEGG R04964

16. Tetradecanoyl-[acyl-carrier protein]:malonyl-[acyl-carrier-protein] C-acyltransferase (decarboxylating), EC 2.3.1.179, 2.3.1.180, 2.3.1.41
   Myristoyl-ACP + Malonyl-acyl-carrierprotein- => CO2 + 3-oxohexadecanoyl-acp + ACP  (cytosol)
   Genes: FPHI_RS06995 and FPHI_RS07015
   KEGG R04968

17. (3R)-3-Hydroxypalmitoyl-[acyl-carrier-protein]:NADP+ oxidoreductase, EC 1.1.1.100, 2.3.1.85, 2.3.1.86
   NADP + R-3-hydroxypalmitoyl-acyl-carrierprotein- <=> NADPH + 3-oxohexadecanoyl-acp  (cytosol)
   Genes: FPHI_RS07005
   KEGG R04543

18. Octanoyl-[acyl-carrier protein]:malonyl-[acyl-carrier-protein] C-acyltransferase (decarboxylating), EC 2.3.1.179, 2.3.1.180, 2.3.1.41
   Octanoyl-ACP + Malonyl-acyl-carrierprotein- => CO2 + 3-oxodecanoyl-acp + ACP  (cytosol)
   Genes: FPHI_RS06995 and FPHI_RS07015
   KEGG R04960

19. (3R)-3-Hydroxydecanoyl-[acyl-carrier-protein]:NADP+ oxidoreductase, EC 1.1.1.100, 2.3.1.85, 2.3.1.86
   NADP + (R)-3-Hydroxydecanoyl-[acyl-carrier protein] <=> NADPH + H+ + 3-oxodecanoyl-acp  (cytosol)
   Genes: FPHI_RS07005
   KEGG R04534

20. Decanoyl-[acyl-carrier protein]:malonyl-CoA C-acyltransferase(decarboxylating, oxoacyl- and enoyl-reducing), EC 1.3.1.9, 2.3.1.86
   NADH + 2 H+ + (2E)-Decenoyl-[acp] => NAD + Decanoyl-ACP  (cytosol)
   Genes: FPHI_RS07595
   KEGG R04961

21. Butyryl-[acyl-carrier protein]:malonyl-CoA C-acyltransferase(decarboxylating, oxoacyl- and enoyl-reducing), EC 1.3.1.9, 2.3.1.86
   NADH + 2 H+ + But-2-enoyl-[acyl-carrier protein] => NAD + Butyryl-ACP  (cytosol)
   Genes: FPHI_RS07595
   KEGG R04429

22. rxn07579, EC 1.3.1.-, 1.3.1.9
   NADH + H+ + (2E)-Octadecenoyl-[acp] <=> NAD + Stearoyl-[acyl-carrier protein]  (cytosol)
   Genes: FPHI_RS07595
   KEGG R07765

23. fatty-acid--CoA ligase (hexadecenoate), peroxisomal
   ATP + CoA + hexadecenoate => PPi + AMP + Hexadecenoyl-CoA  (cytosol)
   Genes: FPHI_RS07350 and FPHI_RS06425

24. Octanoyl-[acyl-carrier protein]:malonyl-CoA C-acyltransferase(decarboxylating, oxoacyl- and enoyl-reducing), EC 1.3.1.9, 2.3.1.86
   NADH + H+ + (2E)-Octenoyl-[acp] => NAD + Octanoyl-ACP  (cytosol)
   Genes: FPHI_RS07595
   KEGG R04958

25. Palmitate:CoA ligase (AMP-forming), EC 6.2.1.3
   ATP + CoA + Palmitate => PPi + AMP + H+ + Palmitoyl-CoA  (cytosol)
   Genes: FPHI_RS07350 and FPHI_RS06425
   KEGG R01280

26. Hexadecanoyl-[acyl-carrier protein]:malonyl-CoA C-acyltransferase(decarboxylating, oxoacyl- and enoyl-reducing), EC 1.3.1.9, 2.3.1.86
   NADH + H+ + (2E)-Hexadecenoyl-[acp] => NAD + hexadecanoyl-acp  (cytosol)
   Genes: FPHI_RS07595
   KEGG R04969

27. Tetradecanoyl-[acyl-carrier protein]:malonyl-CoA C-acyltransferase(decarboxylating, oxoacyl- and enoyl-reducing), EC 1.3.1.9, 2.3.1.86
   NADH + 2 H+ + (2E)-Tetradecenoyl-[acp] => NAD + Myristoyl-ACP  (cytosol)
   Genes: FPHI_RS07595
   KEGG R04966

28. Hexanoyl-[acyl-carrier protein]:malonyl-CoA C-acyltransferase(decarboxylating, oxoacyl- and enoyl-reducing), EC 1.3.1.9, 2.3.1.86
   NADH + H+ + (2E)-Hexenoyl-[acp] => NAD + Hexanoyl-ACP  (cytosol)
   Genes: FPHI_RS07595
   KEGG R04955

Genes: FPHI_RS06995, FPHI_RS07015, FPHI_RS09330, FPHI_RS01365, FPHI_RS01360, FPHI_RS07595, FPHI_RS07010, FPHI_RS07005, FPHI_RS07350, FPHI_RS06425